Ubiquinone and other terpenoid-quinone biosynthesis in Streptococcus sanguinis SK405
Subsystem of 888817.3 (emmamglass/ProbioticsAndWomensHealth), a genome-scale metabolic model of Streptococcus sanguinis SK405. It holds 15 reactions and 12 genes.
The model file names no subsystems; reactions are grouped by the subsystem or pathway that their identifiers have in BiGG, VMH, KEGG or MetaCyc, so a group may be only a fragment of its pathway.
Gene identifiers with a prefix, such as hay:C3V42_07015, appear to be sequence matches in KEGG and can belong to other species.

1. 5-Enolpyruvoyl-6-Hydroxy-2-Succinylcyclohex-3-Ene-1-Carboxylate Pyruvate-Lyase [(1R,6R)-6-Hydroxy-2-Succinylcyclohexa-2,4-Diene-1-Carboxylate-Forming] (rxn25492_c), EC 4.2.99.20
   2-Succinyl-5-enolpyruvyl-6-hydroxy-3-cyclohexene-1-carboxylate => SHCHC + Pyruvate  (cytosol)
   Genes: hay:C3V42_07015

2. R07501 (rxn23797_c), EC 2.1.1.-, 2.1.1.295
   2-Methyl-6-phytylquinol + S-Adenosyl-L-methionine => 2,3-Dimethyl-5-phytylquinol + S-Adenosyl-homocysteine + H+  (cytosol)
   Genes: lem:LEN_2498 or vap:Vapar_5778

3. R05614 (rxn32357_c), EC 2.1.1.64
   2-Octaprenyl-3-methyl-5-hydroxy-6-methoxy-1,4-benzoquinone + S-Adenosyl-L-methionine <=> Ubiquinone-8 + S-Adenosyl-homocysteine + 3 H+  (cytosol)
   Genes: abao:BEQ56_10890 or gan:UMN179_00297 or blau:DQQ01_10870

4. S-Adenosyl-L-Methionine:3-(All-Trans-Octaprenyl)Benzene-1,2-Diol 2-O-Methyltransferase (rxn03395_c), EC 2.1.1.222
   2-Octaprenyl-6-hydroxyphenol + S-Adenosyl-L-methionine <=> 2-Octaprenyl-6-methoxyphenol + S-Adenosyl-homocysteine + H+  (cytosol)
   Genes: abao:BEQ56_10890 or gan:UMN179_00297 or blau:DQQ01_10870

5. S-Adenosyl-L-Methionine:3-Polyprenylcatechol 1-O-Methyltransferase; (rxn33220_c), EC 2.1.1.-, 2.1.1.222
   3-Polyprenylcatechol + S-Adenosyl-L-methionine <=> 2-Polyprenyl-6-methoxyphenol + S-Adenosyl-homocysteine + H+  (cytosol)
   Genes: abao:BEQ56_10890 or gan:UMN179_00297 or blau:DQQ01_10870

6. R08781 (rxn15785_c), EC 2.1.1.114, 2.1.1.64
   2-Polyprenyl-3-methyl-5-hydroxy-6-methoxy-1,4-benzoquinone + S-Adenosyl-L-methionine <=> Q + S-Adenosyl-homocysteine  (cytosol)
   Genes: abao:BEQ56_10890 or gan:UMN179_00297 or blau:DQQ01_10870

7. R08774 (rxn15783_c), EC 2.1.1.201
   2-Polyprenyl-6-methoxy-1,4-benzoquinone + S-Adenosyl-L-methionine <=> 2-Polyprenyl-3-methyl-6-methoxy-1,4-benzoquinone + S-Adenosyl-homocysteine + H+  (cytosol)
   Genes: sgo:SGO_1488

8. S-Adenosyl-L-Methione:Demethylmenaquinone Methyltransferase (rxn06831_c), EC 2.1.1.163
   2dmmq7 + S-Adenosyl-L-methionine <=> S-Adenosyl-homocysteine + H+ + mql7  (cytosol)
   Genes: sgo:SGO_1488

9. S-adenosyl-L-methione:demethylmenaquinol methyltransferase (rxn16584_c), EC 2.1.1.163
   Demethylmenaquinol + S-Adenosyl-L-methionine <=> S-Adenosyl-homocysteine + H+ + Menaquinol  (cytosol)
   Genes: sgo:SGO_1488

10. Nadh:Menaquinone Oxidoreductase (rxn11156_c), EC 1.6.5.2
   mql7 + NADH + H+ <=> Menaquinol + NAD  (cytosol)
   Genes: ssob:DK181_09250 or sgo:SGO_2084

11. Tyrosine Transaminase (rxn37937_c), EC 2.6.1.1, 2.6.1.5, 2.6.1.57
   L-Tyrosine + 2-Oxoglutarate <=> p-hydroxyphenylpyruvate + L-Glutamate  (cytosol)
   Genes: mdv:C5Q96_00430 or sgo:SGO_1411

12. All-Trans-Octaprenyl-Diphosphate:4-Hydroxybenzoate 3-Octaprenyltransferase (rxn03893_c), EC 2.5.1.-, 2.5.1.39
   4-Hydroxybenzoate + Farnesylfarnesylgeraniol => 3-Octaprenyl-4-hydroxybenzoate + PPi + H+  (cytosol)
   Genes: ssa:SSA_1015

13. Polyisopentenylpyrolinate:4-hydroxybenzoate nonaprenyltransferase (rxn11643_c), EC 2.5.1.-, 2.5.1.39
   Polyprenyl diphosphate + 4-Hydroxybenzoate <=> 4-Hydroxy-3-polyprenylbenzoate + PPi + H+  (cytosol)
   Genes: ssa:SSA_1015

14. rxn03397_c, EC 2.1.1.201
   2-Octaprenyl-6-methoxy-1,4-benzoquinone + S-Adenosyl-L-methionine => 2-Octaprenyl-3-methyl-6-methoxy-1,4-benzoquinone + S-Adenosyl-homocysteine + H+  (cytosol)
   Genes: sgo:SGO_1488

15. rxn04674 (rxn04674_c), EC 2.1.1.163
   Demethylphylloquinone + S-Adenosyl-L-methionine => Vitamin K1 + S-Adenosyl-homocysteine + H+  (cytosol)
   Genes: sgo:SGO_1488

Genes: ssob:DK181_09250, sgo:SGO_2084, hay:C3V42_07015, lem:LEN_2498, vap:Vapar_5778, mdv:C5Q96_00430, sgo:SGO_1411, abao:BEQ56_10890, gan:UMN179_00297, blau:DQQ01_10870, ssa:SSA_1015, sgo:SGO_1488